Path2Models BMID000000141772: Benzoxazinoid biosynthesis
Organism: Escherichia coli O45:K1 (strain S88 / ExPEC)
1 reaction and 2 genes.
The model assigns no subsystems; reactions are grouped by the KEGG pathway of their KEGG reaction, so a group may be only a fragment of its pathway. Arrows are two-way because the pipeline did not curate directions.

1. (1S,2R)-1-C-(indol-3-yl)glycerol 3-phosphate D-glyceraldehyde-3-phosphate-lyase, EC 4.1.2.8, 4.2.1.20
   indole + D-glyceraldehyde 3-phosphate ⇌ (1S,2R)-1-C-(indol-3-yl)glycerol 3-phosphate(2-)  (intracellular)
   Genes: ECS88_1395 or MetaCyc_GJWP_1399_MONOMER